Reactions with no subsystem in Bacillus sp. X1(2014) (part 2 of 2)
Subsystem of KBase model GCF_000747345.1, a genome-scale metabolic model of Bacillus sp. X1(2014). It holds 253 reactions and 191 genes.

120. 10-methyl-3-hydroxy-dodecanoyl-ACP hydro-lyase, EC 4.2.1.0
   10-methyl-3-hydroxy-dodecanoyl-ACP => H2O + 10-methyl-trans-dodec-2-enoyl-ACP  (cytosol)

121. 10-methyl-trans-dodec-2-enoyl-ACP:NADP+ oxidoreductase (A-specific), EC 1.3.1.0
   NADPH + H+ + 10-methyl-trans-dodec-2-enoyl-ACP => NADP + 10-methyl-dodecanoyl-ACP  (cytosol)
   Genes: HW35_RS13535

122. 10-methyl-dodecanoyl-ACP:malonyl-[acyl-carrier-protein] C-acyltransferase (decarboxylating), EC 2.3.1.0
   Malonyl-acyl-carrierprotein- + 10-methyl-dodecanoyl-ACP => CO2 + ACP + 12-methyl-3-oxo-tetra-decanoyl-ACP  (cytosol)
   Genes: HW35_RS14490 and HW35_RS14495

123. 12-methyl-3-oxo-tetra-decanoyl-ACP:NADP+ oxidoreductase, EC 1.1.1.0
   NADPH + H+ + 12-methyl-3-oxo-tetra-decanoyl-ACP <=> NADP + 12-methyl-3-hydroxy-tetra-decanoyl-ACP  (cytosol)
   Genes: HW35_RS16145 and HW35_RS02475 and HW35_RS15830

124. 12-methyl-3-hydroxy-tetra-decanoyl-ACP hydro-lyase, EC 4.2.1.0
   12-methyl-3-hydroxy-tetra-decanoyl-ACP => H2O + 12-methyl-trans-tetra-dec-2-enoyl-ACP  (cytosol)

125. 12-methyl-trans-tetra-dec-2-enoyl-ACP:NAD+ oxidoreductase (A-specific), EC 1.3.1.0
   NADH + H+ + 12-methyl-trans-tetra-dec-2-enoyl-ACP => NAD + 12-methyl-tetra-decanoyl-ACP  (cytosol)
   Genes: HW35_RS14650

126. 12-methyl-tetra-decanoyl-ACP:malonyl-[acyl-carrier-protein] C-acyltransferase (decarboxylating), EC 2.3.1.0
   Malonyl-acyl-carrierprotein- + 12-methyl-tetra-decanoyl-ACP => CO2 + ACP + 14-methyl-3-oxo-hexa-decanoyl-ACP  (cytosol)
   Genes: HW35_RS14490 and HW35_RS14495

127. 14-methyl-3-oxo-hexa-decanoyl-ACP:NADP+ oxidoreductase, EC 1.1.1.0
   NADPH + H+ + 14-methyl-3-oxo-hexa-decanoyl-ACP <=> NADP + 14-methyl-3-hydroxy-hexa-decanoyl-ACP  (cytosol)
   Genes: HW35_RS16145 and HW35_RS02475 and HW35_RS15830

128. 14-methyl-3-hydroxy-hexa-decanoyl-ACP hydro-lyase, EC 4.2.1.0
   14-methyl-3-hydroxy-hexa-decanoyl-ACP => H2O + 14-methyl-trans-hexa-dec-2-enoyl-ACP  (cytosol)

129. 14-methyl-trans-hexa-dec-2-enoyl-ACP:NADP+ oxidoreductase (A-specific), EC 1.3.1.0
   NADPH + H+ + 14-methyl-trans-hexa-dec-2-enoyl-ACP => NADP + 14-methyl-hexa-decanoyl-ACP  (cytosol)
   Genes: HW35_RS13535

130. 14-methyl-trans-hexa-dec-2-enoyl-ACP:NAD+ oxidoreductase (A-specific), EC 1.3.1.0
   NADH + H+ + 14-methyl-trans-hexa-dec-2-enoyl-ACP => NAD + 14-methyl-hexa-decanoyl-ACP  (cytosol)
   Genes: HW35_RS14650

131. 12-methyl-trans-tetra-dec-2-enoyl-ACP:NADP+ oxidoreductase (A-specific), EC 1.3.1.0
   NADPH + H+ + 12-methyl-trans-tetra-dec-2-enoyl-ACP => NADP + 12-methyl-tetra-decanoyl-ACP  (cytosol)
   Genes: HW35_RS13535

132. 10-methyl-trans-dodec-2-enoyl-ACP:NAD+ oxidoreductase (A-specific), EC 1.3.1.0
   NADH + H+ + 10-methyl-trans-dodec-2-enoyl-ACP => NAD + 10-methyl-dodecanoyl-ACP  (cytosol)
   Genes: HW35_RS14650

133. 8-methyl-trans-dec-2-enoyl-ACP:NADP+ oxidoreductase (A-specific), EC 1.3.1.0
   NADPH + H+ + 8-methyl-trans-dec-2-enoyl-ACP => NADP + 8-methyl-decanoyl-ACP  (cytosol)
   Genes: HW35_RS13535

134. 6-methyl-trans-oct-2-enoyl-ACP:NADP+ oxidoreductase (A-specific), EC 1.3.1.0
   NADPH + H+ + 6-methyl-trans-oct-2-enoyl-ACP => NADP + 6-methyl-octanoyl-ACP  (cytosol)
   Genes: HW35_RS13535

135. 4-methyl-trans-hex-2-enoyl-ACP:NAD+ oxidoreductase (A-specific), EC 1.3.1.0
   NADH + H+ + 4-methyl-trans-hex-2-enoyl-ACP => NAD + 4-methyl-hexanoyl-ACP  (cytosol)
   Genes: HW35_RS14650

136. citrate hydroxymutase, EC 4.2.1.3
   Citrate <=> Isocitrate  (cytosol)
   Genes: HW35_RS00895

137. DNA replication
   => DNA replication  (cytosol)
   Genes: HW35_RS11190 and HW35_RS09455 and HW35_RS15730 and HW35_RS11195 and HW35_RS09450 and HW35_RS00965 and HW35_RS05305 and HW35_RS09615 and HW35_RS08435 and HW35_RS00960 and HW35_RS03415 and HW35_RS09335 and HW35_RS04355 and HW35_RS09545 and HW35_RS04190 and HW35_RS09425 and HW35_RS15845 and HW35_RS03175 and HW35_RS05435 and HW35_RS09430 and HW35_RS15925 and HW35_RS03410

138. aminopeptidase, EC 3.4.13.18
   H2O + gly-asp-L <=> Glycine + L-Aspartate  (cytosol)
   Genes: (HW35_RS13000 and HW35_RS01810) or HW35_RS06540 or HW35_RS03840

139. Gly-Phe aminopeptidase, EC 3.4.11.2
   H2O + Gly-Phe <=> Glycine + L-Phenylalanine  (cytosol)
   Genes: (HW35_RS13000 and HW35_RS01810) or HW35_RS06540 or HW35_RS03840

140. aminopeptidase, EC 3.4.13.18
   H2O + L-alanylglycine <=> Glycine + L-Alanine  (cytosol)
   Genes: (HW35_RS13000 and HW35_RS01810) or HW35_RS06540 or HW35_RS03840

141. Gly-Try aminopeptidase, EC 3.4.11.2
   H2O + Gly-Tyr <=> Glycine + L-Tyrosine  (cytosol)
   Genes: (HW35_RS13000 and HW35_RS01810) or HW35_RS06540 or HW35_RS03840

142. aminopeptidase, EC 3.4.13.18
   H2O + Gly-Gln <=> Glycine + L-Glutamine  (cytosol)
   Genes: (HW35_RS13000 and HW35_RS01810) or HW35_RS06540 or HW35_RS03840

143. Gly-Cys aminopeptidase, EC 3.4.11.2
   H2O + Gly-Cys <=> Glycine + L-Cysteine  (cytosol)
   Genes: (HW35_RS13000 and HW35_RS01810) or HW35_RS06540 or HW35_RS03840

144. methionyl aminopeptidase
   H2O + gly-glu-L <=> L-Glutamate + Glycine  (cytosol)
   Genes: (HW35_RS13000 and HW35_RS01810) or HW35_RS06540 or HW35_RS03840

145. 10-Formyltetrahydrofolate:L-glutamate ligase (ADP-forming), EC 6.3.2.12, 6.3.2.17
   ATP + L-Glutamate + 10-Formyltetrahydrofolate => ADP + Phosphate + H+ + 10-Formyl-THF-L-glutamate  (cytosol)
   Genes: HW35_RS04915

146. methionyl aminopeptidase
   H2O + ala-L-glu-L <=> L-Glutamate + L-Alanine  (cytosol)
   Genes: (HW35_RS13000 and HW35_RS01810) or HW35_RS06540 or HW35_RS03840

147. 4-Hydroxy-L-glutamate:2-oxoglutarate aminotransferase, EC 2.6.1.23
   2-Oxoglutarate + 4-Hydroxy-L-glutamate <=> L-Glutamate + 4-Hydroxy-2-oxoglutarate  (cytosol)
   Genes: HW35_RS02990 and HW35_RS14820 and HW35_RS07755

148. methionyl aminopeptidase
   H2O + ala-L-Thr-L <=> L-Alanine + L-Threonine  (cytosol)
   Genes: (HW35_RS13000 and HW35_RS01810) or HW35_RS06540 or HW35_RS03840

149. aminopeptidase, EC 3.4.13.18
   H2O + Ala-Gln <=> L-Alanine + L-Glutamine  (cytosol)
   Genes: (HW35_RS13000 and HW35_RS01810) or HW35_RS06540 or HW35_RS03840

150. aminopeptidase, EC 3.4.13.18
   H2O + ala-L-asp-L <=> L-Alanine + L-Aspartate  (cytosol)
   Genes: (HW35_RS13000 and HW35_RS01810) or HW35_RS06540 or HW35_RS03840

151. aminopeptidase, EC 3.4.13.18
   H2O + Ala-His <=> L-Alanine + L-Histidine  (cytosol)
   Genes: (HW35_RS13000 and HW35_RS01810) or HW35_RS06540 or HW35_RS03840

152. methionyl aminopeptidase
   H2O + H+ + met-L-ala-L <=> L-Alanine + L-Methionine  (cytosol)
   Genes: (HW35_RS13000 and HW35_RS01810) or HW35_RS06540 or HW35_RS03840

153. aminopeptidase, EC 3.4.13.18
   H2O + Gly-Met <=> Glycine + L-Methionine  (cytosol)
   Genes: (HW35_RS13000 and HW35_RS01810) or HW35_RS06540 or HW35_RS03840

154. Gly-Leu aminopeptidase, EC 3.4.11.2
   H2O + Gly-Leu <=> Glycine + L-Leucine  (cytosol)
   Genes: (HW35_RS13000 and HW35_RS01810) or HW35_RS06540 or HW35_RS03840

155. methionyl aminopeptidase
   H2O + gly-asn-L <=> Glycine + L-Asparagine  (cytosol)
   Genes: (HW35_RS13000 and HW35_RS01810) or HW35_RS06540 or HW35_RS03840

156. Methyltransferase, EC 2.1.1.-
   S-Adenosyl-homocysteine + H+ + 5-Methyltetrahydropteroyltri-L-glutamate <=> S-Adenosyl-L-methionine + Tetrahydropteroyltri-L-glutamate  (cytosol)
   Genes: HW35_RS03880

157. 14-methyl-trans-pentadec-2-enoyl-ACP:NADP+ oxidoreductase (A-specific), EC 1.3.1.0
   NADPH + H+ + 14-methyl-trans-pentadec-2-enoyl-ACP => NADP + 14-methyl-pentadecanoyl-ACP  (cytosol)
   Genes: HW35_RS13535

158. 10-methyl-trans-undec-2-enoyl-ACP:NADP+ oxidoreductase (A-specific), EC 1.3.1.0
   NADPH + H+ + 10-methyl-trans-undec-2-enoyl-ACP => NADP + 10-methyl-undecanoyl-ACP  (cytosol)
   Genes: HW35_RS13535

159. 10-methyl-undecanoyl-ACP:malonyl-[acyl-carrier-protein] C-acyltransferase (decarboxylating), EC 2.3.1.0
   Malonyl-acyl-carrierprotein- + 10-methyl-undecanoyl-ACP => CO2 + ACP + 12-methyl-3-oxo-tridecanoyl-ACP  (cytosol)
   Genes: HW35_RS14490 and HW35_RS14495

160. 12-methyl-3-oxo-tridecanoyl-ACP:NADP+ oxidoreductase, EC 1.1.1.0
   NADPH + H+ + 12-methyl-3-oxo-tridecanoyl-ACP <=> NADP + 12-methyl-3-hydroxy-tridecanoyl-ACP  (cytosol)
   Genes: HW35_RS16145 and HW35_RS02475 and HW35_RS15830

161. NAD kinase (dTTP), EC 2.7.1.23
   NAD + TTP <=> NADP + H+ + dTDP  (cytosol)
   Genes: HW35_RS14630

162. palmitoyl-lipoteichoic acid synthesis (n=24), linked, N-acetylglucosamine substituted, EC 2.7.8.-
   24 UDP-N-acetylglucosamine + Palmitoyllipoteichoic acid (n=24), linked, unsubstituted <=> 24 UDP + Palmitoyllipoteichoic acid (n=24), linked, N-acetyl-D-glucosamine  (cytosol)
   Genes: HW35_RS07550 and HW35_RS07505

163. methionyl aminopeptidase
   H2O + gly-pro-L => Glycine + L-Proline  (cytosol)
   Genes: (HW35_RS13000 and HW35_RS01810) or HW35_RS06540 or HW35_RS03840

164. (S)-2-methylbutanoyl-CoA:oxygen 2,3-oxidoreductase, EC 1.3.99.2
   O2 + 2 2-Methylbutyryl-CoA => 2 H2O + 2 Tiglyl-CoA  (cytosol)
   Genes: HW35_RS06770 and HW35_RS08770 and HW35_RS08765 and HW35_RS13230 and HW35_RS04180

165. FACOAL150(anteiso), EC 6.2.1.3
   ATP + CoA + fa4 => PPi + AMP + fa4coa  (cytosol)
   Genes: HW35_RS12700 and HW35_RS02375 and HW35_RS05195 and HW35_RS14260 and HW35_RS09200

166. 8-methyl-trans-non-2-enoyl-ACP:NADP+ oxidoreductase (A-specific), EC 1.3.1.0
   NADPH + H+ + 8-methyl-trans-non-2-enoyl-ACP => NADP + 8-methyl-nonanoyl-ACP  (cytosol)
   Genes: HW35_RS13535

167. 8-methyl-nonanoyl-ACP:malonyl-[acyl-carrier-protein] C-acyltransferase (decarboxylating), EC 2.3.1.0
   Malonyl-acyl-carrierprotein- + 8-methyl-nonanoyl-ACP => CO2 + ACP + 10-methyl-3-oxo-undecanoyl-ACP  (cytosol)
   Genes: HW35_RS14490 and HW35_RS14495

168. 10-methyl-3-oxo-undecanoyl-ACP:NADP+ oxidoreductase, EC 1.1.1.0
   NADPH + H+ + 10-methyl-3-oxo-undecanoyl-ACP <=> NADP + 10-methyl-3-hydroxy-undecanoyl-ACP  (cytosol)
   Genes: HW35_RS16145 and HW35_RS02475 and HW35_RS15830

169. pyruvate ferredoxin oxidoreductase, EC 1.2.7.1
   CO2 + Acetyl-CoA + H+ + Reducedferredoxin <=> CoA + Pyruvate + Oxidizedferredoxin  (cytosol)
   Genes: HW35_RS14875 or HW35_RS14880 or HW35_RS14880 or HW35_RS14875

170. 2-Acetolactate pyruvate-lyase (carboxylating), EC 2.2.1.6
   TPP + ALCTT <=> Pyruvate + 2-Hydroxyethyl-ThPP  (cytosol)
   Genes: HW35_RS12640 and HW35_RS12635

171. (S)-2-Aceto-2-hydroxybutanoate pyruvate-lyase (carboxylating), EC 2.2.1.6
   2-Oxobutyrate + 2-Hydroxyethyl-ThPP <=> TPP + 2-Aceto-2-hydroxybutanoate  (cytosol)
   Genes: HW35_RS12640 and HW35_RS12635

172. 6-methyl-trans-hept-2-enoyl-ACP:NADP+ oxidoreductase (A-specific), EC 1.3.1.0
   NADPH + H+ + 6-methyl-trans-hept-2-enoyl-ACP => NADP + 6-methyl-heptanoyl-ACP  (cytosol)
   Genes: HW35_RS13535

173. 6-methyl-heptanoyl-ACP:malonyl-[acyl-carrier-protein] C-acyltransferase (decarboxylating), EC 2.3.1.0
   Malonyl-acyl-carrierprotein- + 6-methyl-heptanoyl-ACP => CO2 + ACP + 8-methyl-3-oxo-nonanoyl-ACP  (cytosol)
   Genes: HW35_RS14490 and HW35_RS14495

174. 8-methyl-3-oxo-nonanoyl-ACP:NADP+ oxidoreductase, EC 1.1.1.0
   NADPH + H+ + 8-methyl-3-oxo-nonanoyl-ACP <=> NADP + 8-methyl-3-hydroxy-nonanoyl-ACP  (cytosol)
   Genes: HW35_RS16145 and HW35_RS02475 and HW35_RS15830

175. anteisopentadecanoyl-lipoteichoic acid synthesis (n=24), linked, N-acetylglucosamine substituted, EC 2.7.8.-
   24 UDP-N-acetylglucosamine + Anteisopentadecanoyllipoteichoic acid (n=24), linked, unsubstituted <=> 24 UDP + Anteisopentadecanoyllipoteichoic acid (n=24), linked, N-acetyl-D-glucosamine  (cytosol)
   Genes: HW35_RS07550 and HW35_RS07505

176. NCAIR synthetase and NCAIR mutase
   ATP + H2CO3 + AIR => ADP + Phosphate + H+ + 5'-Phosphoribosyl-4-carboxy-5-aminoimidazole  (cytosol)
   Genes: HW35_RS11105 and HW35_RS11110

177. FMN-dependent monooxygenase (hexanesulfonate)
   O2 + FMNH2 + hexanesulfonate => H2O + FMN + H+ + Sulfite + hexanal  (cytosol)
   Genes: HW35_RS01275

178. 14-methyl-trans-pentadec-2-enoyl-ACP:NAD+ oxidoreductase (A-specific), EC 1.3.1.0
   NADH + H+ + 14-methyl-trans-pentadec-2-enoyl-ACP => NAD + 14-methyl-pentadecanoyl-ACP  (cytosol)
   Genes: HW35_RS14650

179. Acetyl-CoA:carbon-dioxide ligase (ADP-forming), EC 6.4.1.2
   Acetyl-CoA + Carboxybiotin-carboxyl-carrier protein => Malonyl-CoA + Holo-[carboxylase]  (cytosol)
   Genes: HW35_RS05420 and HW35_RS05415 and HW35_RS03630

180. 10-methyl-trans-undec-2-enoyl-ACP:NAD+ oxidoreductase (A-specific), EC 1.3.1.0
   NADH + H+ + 10-methyl-trans-undec-2-enoyl-ACP => NAD + 10-methyl-undecanoyl-ACP  (cytosol)
   Genes: HW35_RS14650

181. 6-methyl-trans-hept-2-enoyl-ACP:NAD+ oxidoreductase (A-specific), EC 1.3.1.0
   NADH + H+ + 6-methyl-trans-hept-2-enoyl-ACP => NAD + 6-methyl-heptanoyl-ACP  (cytosol)
   Genes: HW35_RS14650

182. guanylate kinase (GMP:dATP)
   H+ + dATP + GMP <=> GDP + dADP  (cytosol)
   Genes: HW35_RS11705 and HW35_RS15715

183. RNA transcription
   => RNA transcription  (cytosol)
   Genes: HW35_RS09265 and HW35_RS10125 and HW35_RS16000 and HW35_RS09415 and HW35_RS15840 and HW35_RS09260 and HW35_RS10295 and HW35_RS15885 and HW35_RS10130 and HW35_RS03030 and HW35_RS04185

184. Ferrocytochrome-c:oxygen oxidoreductase, EC 1.7.2.1, 1.9.3.1
   O2 + 4 H+ + 4 Cytochrome c2+ <=> 2 H2O + 4 Cytochrome c3+  (cytosol)
   Genes: HW35_RS15290 or HW35_RS15305 or HW35_RS15295 or HW35_RS15300

185. aminopeptidase, EC 3.4.13.18
   H2O + Ala-Leu => L-Alanine + L-Leucine  (cytosol)
   Genes: (HW35_RS13000 and HW35_RS01810) or HW35_RS06540 or HW35_RS03840

186. FACOAL170(anteiso), EC 6.2.1.3
   ATP + CoA + fa12 => PPi + AMP + fa12coa  (cytosol)
   Genes: HW35_RS12700 and HW35_RS02375 and HW35_RS05195 and HW35_RS14260 and HW35_RS09200

187. Protein biosynthesis
   => Protein biosynthesis  (cytosol)
   Genes: HW35_RS04040 and HW35_RS10165 and HW35_RS10300 and HW35_RS10285 and HW35_RS05250 and HW35_RS14535 and HW35_RS09340 and HW35_RS05605 and HW35_RS10195 and HW35_RS10170 and HW35_RS10115 and HW35_RS10105 and HW35_RS09650 and HW35_RS10240 and HW35_RS10225 and HW35_RS09310 and HW35_RS04275 and HW35_RS15625 and HW35_RS10220 and HW35_RS09865 and HW35_RS04785 and HW35_RS11250 and HW35_RS05295 and HW35_RS10230 and HW35_RS04920 and HW35_RS10290 and HW35_RS10250 and HW35_RS15425 and HW35_RS11255 and HW35_RS08700 and HW35_RS15950 and HW35_RS10325 and HW35_RS10205 and HW35_RS09515 and HW35_RS10215 and HW35_RS08805 and HW35_RS10185 and HW35_RS11245 and HW35_RS10055 and HW35_RS15785 and HW35_RS10770 and HW35_RS02105 and HW35_RS10160 and HW35_RS15890 and HW35_RS09330 and HW35_RS10200 and HW35_RS04620 and HW35_RS05245 and HW35_RS10260 and HW35_RS15865 and HW35_RS04525 and HW35_RS04345 and HW35_RS10280 and HW35_RS10235 and HW35_RS05820 and HW35_RS09805 and HW35_RS05595 and HW35_RS05280 and HW35_RS05285 and HW35_RS10330 and HW35_RS10180 and HW35_RS10210 and HW35_RS16040 and HW35_RS04795 and HW35_RS15740 and HW35_RS09420 and HW35_RS10190 and HW35_RS10140 and HW35_RS10175 and HW35_RS10255 and HW35_RS10245 and HW35_RS10145 and HW35_RS10065 and HW35_RS04625 and HW35_RS10110

188. Octodecanoyl-ACP:NADP+ oxidoreductase (A-specific), EC 1.3.1.0
   NADPH + H+ + trans-Octodec-2-enoyl-ACP => NADP + Octodecanoyl-ACP  (cytosol)
   Genes: HW35_RS13535

189. 4-methyl-trans-pent-2-enoyl-ACP:NADP+ oxidoreductase (A-specific), EC 1.3.1.0
   NADPH + H+ + 4-methyl-trans-pent-2-enoyl-ACP => NADP + 4-methyl-pentanoyl-ACP  (cytosol)
   Genes: HW35_RS13535

190. 4-methyl-pentanoyl-ACP:malonyl-[acyl-carrier-protein] C-acyltransferase (decarboxylating), EC 2.3.1.0
   Malonyl-acyl-carrierprotein- + 4-methyl-pentanoyl-ACP => CO2 + ACP + 6-methyl-3-oxo-heptanoyl-ACP  (cytosol)
   Genes: HW35_RS14490 and HW35_RS14495

191. 6-methyl-3-oxo-heptanoyl-ACP:NADP+ oxidoreductase, EC 1.1.1.0
   NADPH + H+ + 6-methyl-3-oxo-heptanoyl-ACP <=> NADP + 6-methyl-3-hydroxy-heptanoyl-ACP  (cytosol)
   Genes: HW35_RS16145 and HW35_RS02475 and HW35_RS15830

192. 12-methyl-trans-tridec-2-enoyl-ACP:NADP+ oxidoreductase (A-specific), EC 1.3.1.0
   NADPH + H+ + 12-methyl-trans-tridec-2-enoyl-ACP => NADP + 12-methyl-tridecanoyl-ACP  (cytosol)
   Genes: HW35_RS13535

193. 12-methyl-tridecanoyl-ACP:malonyl-[acyl-carrier-protein] C-acyltransferase (decarboxylating), EC 2.3.1.0
   Malonyl-acyl-carrierprotein- + 12-methyl-tridecanoyl-ACP => CO2 + ACP + 14-methyl-3-oxo-pentadecanoyl-ACP  (cytosol)
   Genes: HW35_RS14490 and HW35_RS14495

194. 14-methyl-3-oxo-pentadecanoyl-ACP:NADP+ oxidoreductase, EC 1.1.1.0
   NADPH + H+ + 14-methyl-3-oxo-pentadecanoyl-ACP <=> NADP + 14-methyl-3-hydroxy-pentadecanoyl-ACP  (cytosol)
   Genes: HW35_RS16145 and HW35_RS02475 and HW35_RS15830

195. FMNH2-dependent monooxygenase (butanesulfonate), EC 1.14.14.5
   O2 + FMNH2 + butanesulfonate => H2O + FMN + H+ + Sulfite + Butanal  (cytosol)
   Genes: HW35_RS01275

196. 2-Acetolactate methylmutase, EC 5.4.99.3
   ALCTT <=> 2-Oxo-3-hydroxyisovalerate  (cytosol)
   Genes: HW35_RS12630

197. 3-Oxooctodecanoyl-ACP:malonyl-[acyl-carrier-protein] C-acyltransferase (decarboxylating), EC 2.3.1.0
   hexadecanoyl-acp + Malonyl-acyl-carrierprotein- => CO2 + ACP + 3-Oxooctodecanoyl-ACP  (cytosol)
   Genes: HW35_RS14490 and HW35_RS14495

198. 3-Hydroxyoctodecanoyl-ACP:NADP+ oxidoreductase, EC 1.1.1.0
   NADPH + H+ + 3-Oxooctodecanoyl-ACP <=> NADP + 3-Hydroxyoctodecanoyl-ACP  (cytosol)
   Genes: HW35_RS16145 and HW35_RS02475 and HW35_RS15830

199. isopentadecanoyl-lipoteichoic acid synthesis (n=24), linked, N-acetylglucosamine substituted, EC 2.7.8.-
   24 UDP-N-acetylglucosamine + Isopentadecanoyllipoteichoic acid (n=24), linked, unsubstituted <=> 24 UDP + Isopentadecanoyllipoteichoic acid (n=24), linked, N-acetyl-D-glucosamine  (cytosol)
   Genes: HW35_RS07550 and HW35_RS07505

200. rxn04132
   H2O + 5-Hydroxyisourate => CO2 + H+ + (R)-Allantoin  (cytosol)

201. D-mannose-6-phosphate aldose-ketose-isomerase, EC 5.3.1.8
   D-mannose-6-phosphate <=> D-fructose-6-phosphate  (cytosol)
   Genes: HW35_RS08215 and HW35_RS08385

202. ATP:D-fructose 6-phosphotransferase, EC 2.7.1.1, 2.7.1.4
   ATP + D-Fructose <=> ADP + H+ + D-fructose-6-phosphate  (cytosol)
   Genes: HW35_RS08230

203. D-glucose-6-phosphate aldose-ketose-isomerase, EC 5.3.1.9
   D-glucose-6-phosphate <=> D-fructose-6-phosphate  (cytosol)
   Genes: HW35_RS06450

204. ATP:5-dehydro-2-deoxy-D-gluconate 6-phosphotransferase
   ATP + DKH <=> ADP + H+ + DKHP  (cytosol)
   Genes: HW35_RS11935 and HW35_RS11910

205. FACOAL140(ISO), EC 6.2.1.3
   ATP + CoA + fa1 => PPi + AMP + fa1coa  (cytosol)
   Genes: HW35_RS12700 and HW35_RS02375 and HW35_RS05195 and HW35_RS14260 and HW35_RS09200

206. 4-methyl-trans-pent-2-enoyl-ACP:NAD+ oxidoreductase (A-specific), EC 1.3.1.0
   NADH + H+ + 4-methyl-trans-pent-2-enoyl-ACP => NAD + 4-methyl-pentanoyl-ACP  (cytosol)
   Genes: HW35_RS14650

207. 12-methyl-trans-tridec-2-enoyl-ACP:NAD+ oxidoreductase (A-specific), EC 1.3.1.0
   NADH + H+ + 12-methyl-trans-tridec-2-enoyl-ACP => NAD + 12-methyl-tridecanoyl-ACP  (cytosol)
   Genes: HW35_RS14650

208. glycerol-3-phosphate: acyl-coa acyltransferase (16:0), EC 2.3.1.15
   H+ + Glycerol-3-phosphate + Palmitoyl-CoA => CoA + 1-hexadecanoyl-sn-glycerol 3-phosphate  (cytosol)
   Genes: HW35_RS00950 and HW35_RS15820 and HW35_RS11265

209. palmitoyl-1-acylglycerol-3-phosphate O-acyltransferase, EC 2.3.1.51
   Palmitoyl-CoA + 1-hexadecanoyl-sn-glycerol 3-phosphate => CoA + 1,2-dihexadecanoyl-sn-glycerol 3-phosphate  (cytosol)
   Genes: HW35_RS03225 and HW35_RS14930

210. FACOAL170(ISO), EC 6.2.1.3
   ATP + CoA + fa11 => PPi + AMP + fa11coa  (cytosol)
   Genes: HW35_RS12700 and HW35_RS02375 and HW35_RS05195 and HW35_RS14260 and HW35_RS09200

211. FACOAL150(ISO), EC 6.2.1.3
   ATP + CoA + fa3 => PPi + AMP + fa3coa  (cytosol)
   Genes: HW35_RS12700 and HW35_RS02375 and HW35_RS05195 and HW35_RS14260 and HW35_RS09200

212. Dihydrolipoamide:NAD+ oxidoreductase, EC 1.8.1.4
   NAD + Dihydrolipoamide <=> NADH + H+ + Lipoamide  (cytosol)
   Genes: HW35_RS03675 or HW35_RS15150

213. isohexadecanoyl-lipoteichoic acid synthesis (n=24), linked, N-acetylglucosamine substituted, EC 2.7.8.-
   24 UDP-N-acetylglucosamine + Isohexadecanoyllipoteichoic acid (n=24), linked, unsubstituted <=> 24 UDP + Isohexadecanoyllipoteichoic acid (n=24), linked, N-acetyl-D-glucosamine  (cytosol)
   Genes: HW35_RS07550 and HW35_RS07505

214. 6-phospho-beta-D-glucosyl-(1->4)-D-glucose 6-phosphoglucohydrolase, EC 3.2.1.86
   H2O + cellobiose 6-phoshate => D-Glucose + D-glucose-6-phosphate  (cytosol)
   Genes: HW35_RS10635

215. D-glucose aldose-ketose-isomerase, EC 5.3.1.5
   D-Glucose <=> D-Fructose  (cytosol)
   Genes: HW35_RS11020

216. 8-methyl-trans-non-2-enoyl-ACP:NAD+ oxidoreductase (A-specific), EC 1.3.1.0
   NADH + H+ + 8-methyl-trans-non-2-enoyl-ACP => NAD + 8-methyl-nonanoyl-ACP  (cytosol)
   Genes: HW35_RS14650

217. 1,4-alpha-glucan-branching enzyme
   Phosphate + Glycogen <=> Glucose-1-phosphate + glycogen(n-1)  (cytosol)
   Genes: HW35_RS06095

218. rxn04133
   H2O + 5-Hydroxyisourate => CO2 + H+ + Allantoin  (cytosol)

219. Nitrogen:(NAD) oxidoreductase (N2O-forming), EC 1.7.99.6
   NADH + H+ + Nitrous oxide => H2O + NAD + N2  (cytosol)
   Genes: HW35_RS08950

220. Acetamide amidohydrolase, EC 3.5.1.4
   H2O + Acetamide => NH3 + Acetate  (cytosol)
   Genes: HW35_RS13460

221. myristoyl-lipoteichoic acid synthesis (n=24), linked, N-acetylglucosamine substituted, EC 2.7.8.-
   24 UDP-N-acetylglucosamine + Myristoyllipoteichoic acid (n=24), linked, unsubstituted <=> 24 UDP + Myristoyllipoteichoic acid (n=24), linked, N-acetyl-D-glucosamine  (cytosol)
   Genes: HW35_RS07550 and HW35_RS07505

222. Cystathionine L-homocysteine-lyase (deaminating), EC 4.4.1.8
   H2O + Cystathionine => NH3 + Pyruvate + Homocysteine  (cytosol)
   Genes: HW35_RS06490 and HW35_RS06340

223. trans-Octodec-2-enoyl-ACP:NAD+ oxidoreductase (A-specific), EC 1.3.1.0
   NADH + H+ + trans-Octodec-2-enoyl-ACP => NAD + Octodecanoyl-ACP  (cytosol)
   Genes: HW35_RS14650

224. 2-Methylpropanoyl-CoA:oxygen 2,3-oxidoreductase, EC 1.3.99.2
   O2 + 2 Isobutyryl-CoA => 2 H2O + 2 Methacrylyl-CoA  (cytosol)
   Genes: HW35_RS06770 and HW35_RS08770 and HW35_RS08765 and HW35_RS13230 and HW35_RS04180

225. isotetradecanoyl-lipoteichoic acid synthesis (n=24), linked, N-acetylglucosamine substituted, EC 2.7.8.-
   24 UDP-N-acetylglucosamine + Isotetradecanoyllipoteichoic acid (n=24), linked, unsubstituted <=> 24 UDP + Isotetradecanoyllipoteichoic acid (n=24), linked, N-acetyl-D-glucosamine  (cytosol)
   Genes: HW35_RS07550 and HW35_RS07505

226. anteisoheptadecanoyl-UDP-glucosyltransferase (monoglucosyl)
   UDP-glucose + 1,2-Dianteisoheptadecanoyl-sn-glycerol => UDP + Monoglucosyl-1,2 dianteisoheptadecanoylglycerol  (cytosol)

227. anteisoheptadecanoyl-UDP-glucosyltransferase (diglucosyl)
   UDP-glucose + Monoglucosyl-1,2 dianteisoheptadecanoylglycerol => UDP + Diglucosyl-1,2 dianteisoheptadecanoylglycerol  (cytosol)

228. anteisoheptadecanoyl-lipoteichoic acid synthesis (n=24), linked, unsubstituted, EC 2.7.8.12
   24 CDPglycerol + Diglucosyl-1,2 dianteisoheptadecanoylglycerol => 24 CMP + 24 H+ + Anteisoheptadecanoyllipoteichoic acid (n=24), linked, unsubstituted  (cytosol)

229. anteisoheptadecanoyl-lipoteichoic acid synthesis (n=24), linked, N-acetylglucosamine substituted, EC 2.7.8.-
   24 UDP-N-acetylglucosamine + Anteisoheptadecanoyllipoteichoic acid (n=24), linked, unsubstituted <=> 24 UDP + Anteisoheptadecanoyllipoteichoic acid (n=24), linked, N-acetyl-D-glucosamine  (cytosol)
   Genes: HW35_RS07550 and HW35_RS07505

230. anteisoheptadecanoyl-lipoteichoic acid synthesis (n=24), linked, glucose substituted, EC 2.4.1.52
   24 UDP-glucose + Anteisoheptadecanoyllipoteichoic acid (n=24), linked, unsubstituted => 24 UDP + Anteisoheptadecanoyllipoteichoic acid (n=24), linked, glucose substituted  (cytosol)

231. anteisoheptadecanoyl-lipoteichoic acid synthesis (n=24), unlinked, D-alanine substituted
   24 ATP + 24 D-Alanine + Anteisoheptadecanoyllipoteichoic acid (n=24), linked, unsubstituted => 24 PPi + 24 AMP + 48 H+ + Anteisoheptadecanoyllipoteichoic acid (n=24), linked, D-alanine substituted  (cytosol)

232. 2-octaprenyl-6-methoxyphenol hydroxylase
   O2 + 2-Octaprenyl-6-methoxyphenol => H2O + 2-Octaprenyl-6-methoxy-1,4-benzoquinone  (cytosol)

233. rxn12008, EC 2.5.1.-
   Isopentenyldiphosphate + all-trans-Heptaprenyl diphosphate => PPi + H+ + Farnesylfarnesylgeraniol  (cytosol)

234. 2-octaprenylphenol hydroxylase
   O2 + 2 2-Octaprenylphenol => 2 2-Octaprenyl-6-hydroxyphenol  (cytosol)

235. CDP-glycerol:poly(glycerophosphate) glycerophosphotransferase, EC 2.7.8.12
   45 CDPglycerol + N-Acetyl-beta-D-mannosaminyl-1,4-N-acetyl-D- glucosaminyldiphosphoundecaprenol => 45 CMP + 45 H+ + Prenol-45n teichoic acid  (cytosol)

236. D-alanine-poly(phosphoribitol) ligase, EC 6.1.1.13
   45 ATP + 45 D-Alanine + Prenol-45n teichoic acid => 45 PPi + 45 AMP + 90 H+ + Prenol-45n teichoic acid-alanine substituted  (cytosol)

237. Poly(glycerol-phosphate) alpha-glucosyltransferase, EC 2.4.1.52
   45 UDP-glucose + Prenol-45n teichoic acid => 45 UDP + Prenol-45n teichoic acid-glucose substituted  (cytosol)

238. isoheptadecanoyl-UDP-glucosyltransferase (monoglucosyl)
   UDP-glucose + 1,2-Diisoheptadecanoyl-sn-glycerol => UDP + Monoglucosyl-1,2 diisoheptadecanoylglycerol  (cytosol)

239. isoheptadecanoyl-UDP-glucosyltransferase (diglucosyl)
   UDP-glucose + Monoglucosyl-1,2 diisoheptadecanoylglycerol => UDP + Diglucosyl-1,2 diisoheptadecanoylglycerol  (cytosol)

240. isoheptadecanoyl-lipoteichoic acid synthesis (n=24), linked, unsubstituted, EC 2.7.8.12
   24 CDPglycerol + Diglucosyl-1,2 diisoheptadecanoylglycerol => 24 CMP + 24 H+ + Isoheptadecanoyllipoteichoic acid (n=24), linked, unsubstituted  (cytosol)

241. isoheptadecanoyl-lipoteichoic acid synthesis (n=24), linked, N-acetylglucosamine substituted, EC 2.7.8.-
   24 UDP-N-acetylglucosamine + Isoheptadecanoyllipoteichoic acid (n=24), linked, unsubstituted <=> 24 UDP + Isoheptadecanoyllipoteichoic acid (n=24), linked, N-acetyl-D-glucosamine  (cytosol)
   Genes: HW35_RS07550 and HW35_RS07505

242. isoheptadecanoyl-lipoteichoic acid synthesis (n=24), linked, glucose substituted, EC 2.4.1.52
   24 UDP-glucose + Isoheptadecanoyllipoteichoic acid (n=24), linked, unsubstituted => 24 UDP + Isoheptadecanoyllipoteichoic acid (n=24), linked, glucose substituted  (cytosol)

243. isoheptadecanoyl-lipoteichoic acid synthesis (n=24), unlinked, D-alanine substituted
   24 ATP + 24 D-Alanine + Isoheptadecanoyllipoteichoic acid (n=24), linked, unsubstituted => 24 PPi + 24 AMP + 48 H+ + Isoheptadecanoyllipoteichoic acid (n=24), linked, D-alanine substituted  (cytosol)

244. stearoyl-UDP-glucosyltransferase (monoglucosyl)
   UDP-glucose + 1,2-Diacyl-sn-glycerol dioctadecanoyl => UDP + Monoglucosyl-1,2 distearoylglycerol  (cytosol)

245. stearoyl-UDP-glucosyltransferase (diglucosyl)
   UDP-glucose + Monoglucosyl-1,2 distearoylglycerol => UDP + Diglucosyl-1,2 distearoylglycerol  (cytosol)

246. stearoyl-lipoteichoic acid synthesis (n=24), linked, unsubstituted, EC 2.7.8.12
   24 CDPglycerol + Diglucosyl-1,2 distearoylglycerol => 24 CMP + 24 H+ + Stearoyllipoteichoic acid (n=24), linked, unsubstituted  (cytosol)

247. stearoyl-lipoteichoic acid synthesis (n=24), linked, N-acetylglucosamine substituted, EC 2.7.8.-
   24 UDP-N-acetylglucosamine + Stearoyllipoteichoic acid (n=24), linked, unsubstituted <=> 24 UDP + Stearoyllipoteichoic acid (n=24), linked, N-acetyl-D-glucosamine  (cytosol)
   Genes: HW35_RS07550 and HW35_RS07505

248. stearoyl-lipoteichoic acid synthesis (n=24), linked, glucose substituted, EC 2.4.1.52
   24 UDP-glucose + Stearoyllipoteichoic acid (n=24), linked, unsubstituted => 24 UDP + Stearoyllipoteichoic acid (n=24), linked, glucose substituted  (cytosol)

249. stearoyl-lipoteichoic acid synthesis (n=24), unlinked, D-alanine substituted
   24 ATP + 24 D-Alanine + Stearoyllipoteichoic acid (n=24), linked, unsubstituted => 24 PPi + 24 AMP + 48 H+ + Stearoyllipoteichoic acid (n=24), linked, D-alanine substituted  (cytosol)

250. Adenosine 3',5'-bisphosphate 3'-phosphohydrolase, EC 3.1.3.7
   H2O + Adenosine 3-5-bisphosphate => Phosphate + AMP  (cytosol)

251. TECA4S
   H2O + 30 UDP-glucose + 30 UDP-N-acetyl-D-galactosamine => 30 UDP + 30 H+ + 30 UMP + tcam  (cytosol)

252. peptide-methionine:thioredoxin-disulfide S-oxidoreductase, EC 1.8.4.12
   H2O + trdox + Peptide-L-methionine <=> trdrd + Peptide-L-methionine (R)-S-oxide  (cytosol)
   Genes: HW35_RS02590

253. hydrogen peroxide reductase (thioredoxin), EC 1.11.1.-
   H2O2 + trdrd => 2 H2O + trdox  (cytosol)
   Genes: HW35_RS05170 and HW35_RS06740